AGORA2 Klebsiella pneumoniae subsp pneumoniae KPNIH2: Ascorbate and aldarate metabolism
Organism: Klebsiella pneumoniae subsp pneumoniae KPNIH2
8 reactions and 18 genes.
Reactions are grouped by the subsystem they have in other AGORA2 strains.

1. L-ascorbate 6-phosphate lactonase, EC 3.1.1.-
   L-ascorbate-6-phosphate + H2O => 3-keto-L-gulonate-6-phosphate + H+  (cytoplasm)
   Genes: KPNIH2_RS12450
   MetaNetX MNXR68413

2. 2,5-diketo-D-gluconate reductase (NADPH)
   2,5-diketo-D-gluconate + H+ + NADPH <=> 5-Dehydro-D-gluconate + NADP+  (cytoplasm)
   Genes: WP_002908285.1 or WP_002908287.1

3. galactarate dehydratase, EC 4.2.1.42
   D-Galactarate => 5-Dehydro-4-deoxy-D-glucarate + H2O  (cytoplasm)
   Genes: KPNIH2_RS23940 or WP_004152487.1 or KPNIH2_RS05895 or KPNIH2_RS01285 or WP_002883303.1 or KPNIH2_RS01100 or KPNIH2_RS01125
   MetaNetX MNXR2498

4. 5-dehydro-4-deoxyglucarate aldolase, EC 4.1.2.20
   5-Dehydro-4-deoxy-D-glucarate => 2-Hydroxy-3-oxopropanoate + Pyruvate  (cytoplasm)
   Genes: KPNIH2_RS23955
   MetaNetX MNXR2674

5. 2-dehydro-3-deoxyglucarate aldolase (EC 4.1.2.20)
   2-Hydroxy-3-oxopropanoate + Pyruvate <=> 2-Dehydro-3-deoxy-D-glucarate  (cytoplasm)
   Genes: KPNIH2_RS23955
   MetaNetX MNXR6097

6. glucarate dehydratase, EC 4.2.1.40
   D-glucarate(2-) => 5-Dehydro-4-deoxy-D-glucarate + H2O  (cytoplasm)
   Genes: WP_002915224.1 or KPNIH2_RS13745 or WP_002915223.1 or WP_002886970.1 or WP_002892496.1
   MetaNetX MNXR2675

7. D-glucarate hydro-lyase, EC 4.2.1.40
   D-glucarate(2-) => 2-Dehydro-3-deoxy-D-glucarate + H2O  (cytoplasm)
   Genes: WP_002915224.1 or KPNIH2_RS13745 or WP_002915223.1 or WP_002886970.1 or WP_002892496.1
   MetaNetX MNXR17798

8. L-Gulono-1,4-lactone lactonohydrolase
   L-gulono-1,4-lactone + H2O <=> L-gulonate + H+  (cytoplasm)
   Genes: WP_002910438.1 or WP_002889433.1

Genes: KPNIH2_RS23955, KPNIH2_RS12450, WP_002908285.1, WP_002908287.1, KPNIH2_RS23940, WP_004152487.1, KPNIH2_RS05895, KPNIH2_RS01285, WP_002883303.1, KPNIH2_RS01100, KPNIH2_RS01125, WP_002915224.1, KPNIH2_RS13745, WP_002915223.1, WP_002886970.1, WP_002892496.1, WP_002910438.1, WP_002889433.1